One subsystem of KBase model GCF_000967915.1, a genome-scale metabolic model of Acholeplasma brassicae: 17 reactions and 15 genes.
The model file names no subsystems; reactions are grouped by the subsystem or pathway that their identifiers have in BiGG, VMH, KEGG or MetaCyc, so a group may be only a fragment of its pathway.

1. ATP:oxaloacetate carboxy-lyase (transphosphorylating;phosphoenolpyruvate-forming), EC 4.1.1.49
   ATP + Oxaloacetate <-> ADP + CO2 + Phosphoenolpyruvate  (cytosol)
   Genes: BN853_RS00760
   KEGG R00341

2. ATP:pyruvate 2-O-phosphotransferase, EC 2.7.1.40
   ATP + Pyruvate <-> ADP + Phosphoenolpyruvate + H+  (cytosol)
   Genes: BN853_RS06470 and BN853_RS05985
   KEGG R00200

3. 2-phospho-D-glycerate hydro-lyase (phosphoenolpyruvate-forming), EC 4.2.1.11
   2-Phospho-D-glycerate <-> H2O + Phosphoenolpyruvate  (cytosol)
   Genes: BN853_RS05275
   KEGG R00658

4. Salicin 6-phosphate glucohydrolase, EC 3.2.1.86
   H2O + Salicin-6P -> beta-D-Glucose 6-phosphate + Saligenin  (cytosol)
   Genes: BN853_RS01945
   KEGG R05134

5. beta-D-Glucose 6-phosphate ketol-isomerase, EC 5.3.1.9
   beta-D-Glucose 6-phosphate <-> D-fructose-6-phosphate  (cytosol)
   Genes: BN853_RS08240
   KEGG R03321

6. ATP:beta-D-glucose 6-phosphotransferase, EC 2.7.1.1, 2.7.1.2
   ATP + beta-D-Glucose <-> ADP + H+ + beta-D-Glucose 6-phosphate  (cytosol)
   Genes: BN853_RS01200
   KEGG R01600

7. alpha-D-Glucose 6-phosphate ketol-isomerase, EC 5.1.3.15, 5.3.1.9
   D-glucose-6-phosphate <-> beta-D-Glucose 6-phosphate  (cytosol)
   Genes: BN853_RS08240
   KEGG R02739

8. D-Glyceraldehyde-3-phosphate:NAD+ oxidoreductase(phosphorylating), EC 1.2.1.12, 1.2.1.59
   NAD + Phosphate + Glyceraldehyde3-phosphate <-> NADH + H+ + 1,3-Bisphospho-D-glycerate  (cytosol)
   Genes: BN853_RS06895
   KEGG R01061

9. ATP:3-phospho-D-glycerate 1-phosphotransferase, EC 2.7.2.3
   ATP + 3-Phosphoglycerate <-> ADP + 1,3-Bisphospho-D-glycerate  (cytosol)
   Genes: BN853_RS07075
   KEGG R01512

10. D-glyceraldehyde-3-phosphate aldose-ketose-isomerase, EC 5.3.1.1
   Glyceraldehyde3-phosphate <-> Glycerone-phosphate  (cytosol)
   Genes: BN853_RS07060
   KEGG R01015

11. glycogen synthase (ADPGlc), EC 2.4.1.21
   ADPglucose + glycogen(n-1) <-> ADP + Glycogen  (cytosol)
   Genes: BN853_RS05630

12. Arbutin 6-phosphate glucohydrolase, EC 3.2.1.86
   H2O + Arbutin-6P -> Quinol + beta-D-Glucose 6-phosphate  (cytosol)
   Genes: BN853_RS01945
   KEGG R05133

13. 2-Phospho-D-glycerate 2,3-phosphomutase, EC 5.4.2.1, 5.4.2.11, 5.4.2.12
   2-Phospho-D-glycerate <-> 3-Phosphoglycerate  (cytosol)
   Genes: BN853_RS05300
   KEGG R01518

14. Ethanol:NAD+ oxidoreductase, EC 1.1.1.1, 1.1.1.71
   NAD + Ethanol <-> NADH + H+ + Acetaldehyde  (cytosol)
   Genes: BN853_RS05330
   KEGG R00754

15. Acetaldehyde:NAD+ oxidoreductase, EC 1.2.1.3, 1.2.1.5
   H2O + NAD + Acetaldehyde -> NADH + Acetate + 2 H+  (cytosol)
   Genes: BN853_RS06165
   KEGG R00710

16. D-glucose 1-epimerase, EC 5.1.3.3
   D-Glucose <-> beta-D-Glucose  (cytosol)
   Genes: BN853_RS02780
   KEGG R01602

17. alpha-D-Glucose 1-phosphate 1,6-phosphomutase, EC 5.4.2.2, 5.4.2.5
   D-glucose-6-phosphate -> Glucose-1-phosphate  (cytosol)
   KEGG R08639

Subsystem: Glycolysis / Gluconeogenesis